One subsystem of AGORA2 Staphylococcus epidermidis NIH04003, a genome-scale metabolic model of Staphylococcus epidermidis NIH04003, version 2.01: 10 reactions and 12 genes.

1. (5-Glutamyl)-peptide:amino-acid 5-glutamyltransferase, EC 2.3.2.2
   L-3-Cyanoalanine + L-glutamate + H+ ⇌ gamma-Glutamyl-beta-cyanoalanine + H2O  (cytosol)
   Genes: EQW00_RS02240

2. (5-Glutamyl)-peptide:amino-acid 5-glutamyltransferase, EC 2.3.2.2
   L-3-Cyanoalanine + L-glutamate + 2 H+ → gamma-Glutamyl-3-aminopropiononitrile + CO2 + H2O  (cytosol)
   Genes: EQW00_RS02240

3. Alanyl Aminopeptidase (Cys-Gly), EC 3.4.11.1, 3.4.11.2, 3.4.11.23, 3.4.13.-, 3.4.13.18
   L-cysteinylglycine + H2O → L-cysteine + Glycine  (cytosol)
   Genes: (map or HMPREF1387_RS01290) or HMPREF1387_RS09820 or HMPREF1387_RS07130

4. Gamma-Glutamylcysteine Synthetase, EC 6.3.2.2
   ATP + L-cysteine + L-glutamate → ADP + gamma-L-Glutamyl-L-cysteine + H+ + phosphate  (cytosol)

5. Glutathione Synthetase, EC 6.3.2.3
   ATP + gamma-L-Glutamyl-L-cysteine + Glycine → ADP + Reduced glutathione + H+ + phosphate  (cytosol)

6. glutathione:NADP+ oxidoreductase (CoA-acylating)
   CoA + Reduced glutathione + NADP+ ⇌ CoA-glutathione + NADPH  (cytosol)
   Genes: EQW00_RS09305 or HMPREF1387_RS09675 or WP_002456702.1

7. Glutathione: 15-HPETE oxidoreductase
   15(S)-HPETE(1-) + 2 Reduced glutathione ⇌ Oxidized glutathione + H2O + (15S)-15-Hydroxy-5,8,11-cis-13-trans-eicosatetraenoate  (cytosol)
   Genes: EQW00_RS01785 or EQW00_RS07720

8. Glutathione Peroxidase, EC 1.11.1.9
   2 Reduced glutathione + Hydrogen peroxide → Oxidized glutathione + 2 H2O  (cytosol)
   Genes: (EQW00_RS01785 or EQW00_RS07720) or (EQW00_RS07720 or EQW00_RS01785)

9. Gamma-glutamyltransferase, EC 2.3.2.2
   L-cysteinylglycine + L-glutamate → Reduced glutathione + H2O  (cytosol)
   Genes: EQW00_RS02240

10. trypanothione:hydroperoxide oxidoreductase
   N1,N8-Bis(glutathionyl)spermidine + Hydroperoxide ⇌ H2O + ROH + Trypanothione disulfide  (cytosol)
   Genes: WP_002469344.1 or bcp

Subsystem: Glutathione metabolism